A KEGG organism pathway
Organism: Aquimarina sp. ERC-38 (Prokaryotes > Bacteria > Bacteroidota > Aquimarina)
The steps and any description are KEGG's general ones. This genome's genes are matched to them by orthology.

## Reaction sequence 1
1. UMP <=> UDP. ATP + UMP <=> ADP + UDP (R00158, EC 2.7.4.22). Catalysed by uridylate kinase: pyrH (NBT05_01995).
2. UDP <=> UTP. ATP + UDP <=> ADP + UTP (R00156, EC 2.7.4.6). Catalysed by nucleoside-diphosphate kinase: NBT05_15785.
3. UTP => CTP. ATP + UTP + Ammonia <=> ADP + Orthophosphate + CTP (R00571, EC 6.3.4.2). Catalysed by CTP synthase: NBT05_16185. Alternatively: ATP + UTP + L-Glutamine + H2O <=> ADP + Orthophosphate + CTP + L-Glutamate (R00573, EC 6.3.4.2). Catalysed by CTP synthase: NBT05_16185.
4. CTP <=> CDP. ATP + CDP <=> ADP + CTP (R00570, EC 2.7.4.6). Catalysed by nucleoside-diphosphate kinase: NBT05_15785.

## Reaction sequence 2
1. ADP => dADP. dADP + Thioredoxin disulfide + H2O <=> Thioredoxin + ADP (R02017, EC 1.17.4.1). Catalysed by ribonucleoside-diphosphate reductase alpha chain: NBT05_06950; ribonucleoside-diphosphate reductase beta chain: NBT05_06945.
2. dADP => dATP. ATP + dADP <=> ADP + dATP (R01137, EC 2.7.4.6). Catalysed by nucleoside-diphosphate kinase: NBT05_15785.
3. New starting compound: GDP => dGDP. dGDP + Thioredoxin disulfide + H2O <=> GDP + Thioredoxin (R02019, EC 1.17.4.1). Catalysed by ribonucleoside-diphosphate reductase alpha chain: NBT05_06950; ribonucleoside-diphosphate reductase beta chain: NBT05_06945.
4. dGDP => dGTP. ATP + dGDP <=> ADP + dGTP (R01857, EC 2.7.4.6). Catalysed by nucleoside-diphosphate kinase: NBT05_15785.
5. New starting compound: CDP => dCDP. dCDP + Thioredoxin disulfide + H2O <=> Thioredoxin + CDP (R02024, EC 1.17.4.1). Catalysed by ribonucleoside-diphosphate reductase alpha chain: NBT05_06950; ribonucleoside-diphosphate reductase beta chain: NBT05_06945.
6. dCDP <=> dCTP. ATP + dCDP <=> ADP + dCTP (R02326, EC 2.7.4.6). Catalysed by nucleoside-diphosphate kinase: NBT05_15785.
7. New starting compound: UDP => dUDP. dUDP + Thioredoxin disulfide + H2O <=> Thioredoxin + UDP (R02018, EC 1.17.4.1). Catalysed by ribonucleoside-diphosphate reductase alpha chain: NBT05_06950; ribonucleoside-diphosphate reductase beta chain: NBT05_06945.
8. dUDP <=> dUTP. ATP + dUDP <=> ADP + dUTP (R02331, EC 2.7.4.6). Catalysed by nucleoside-diphosphate kinase: NBT05_15785.

## Reaction sequence 3
1. L-Glutamine => Carbamoyl phosphate. 2 ATP + L-Glutamine + HCO3- + H2O <=> 2 ADP + Orthophosphate + L-Glutamate + Carbamoyl phosphate (R00575, EC 6.3.5.5). Catalysed by carbamoyl-phosphate synthase large subunit: NBT05_07790, carB (NBT05_17575); carbamoyl-phosphate synthase small subunit: carA (NBT05_09580).
2. Carbamoyl phosphate => N-Carbamoyl-L-aspartate. Carbamoyl phosphate + L-Aspartate <=> Orthophosphate + N-Carbamoyl-L-aspartate (R01397, EC 2.1.3.2). Catalysed by aspartate carbamoyltransferase catalytic subunit: NBT05_15070.
3. N-Carbamoyl-L-aspartate <=> (S)-Dihydroorotate. (S)-Dihydroorotate + H2O <=> N-Carbamoyl-L-aspartate (R01993, EC 3.5.2.3). Catalysed by dihydroorotase: NBT05_06035, NBT05_12000.
4. (S)-Dihydroorotate <=> Orotate. (S)-Dihydroorotate + Quinone <=> Orotate + Hydroquinone (R01868, EC 1.3.5.2). Catalysed by dihydroorotate dehydrogenase: NBT05_15980.
5. Orotate + 5-Phospho-alpha-D-ribose 1-diphosphate <=> Orotidine 5'-phosphate. Orotidine 5'-phosphate + Diphosphate <=> Orotate + 5-Phospho-alpha-D-ribose 1-diphosphate (R01870, EC 2.4.2.10). Catalysed by orotate phosphoribosyltransferase: pyrE (NBT05_16615).
6. Orotidine 5'-phosphate => UMP. Orotidine 5'-phosphate <=> UMP + CO2 (R00965, EC 4.1.1.23). Catalysed by orotidine-5'-phosphate decarboxylase: pyrF (NBT05_00245).

## Reaction sequence 4 (genes listed for only part of it)
1. UDP => dUDP. Reaction R02018 (NBT05_06950, NBT05_06945), as in step 7 of reaction sequence 2.
2. dUDP <=> dUTP. Reaction R02331 (NBT05_15785), as in step 8 of reaction sequence 2.
3. dUTP => dUMP. dUTP + H2O <=> dUMP + Diphosphate (R02100, EC 3.6.1.23). Catalysed by dUTP diphosphatase: dut (NBT05_04125).
4. dUMP => dTMP. dUMP + 5,10-Methylenetetrahydrofolate <=> Dihydrofolate + dTMP (R02101, EC 2.1.1.45). Catalysed by thymidylate synthase: NBT05_00920.
5. dTMP => dTDP. Reaction R02094. No gene is listed for this step.
6. dTDP <=> dTTP. ATP + dTDP <=> ADP + dTTP (R02093, EC 2.7.4.6). Catalysed by nucleoside-diphosphate kinase: NBT05_15785.

## Further reactions
3-Oxopropanoate => 3-Hydroxypropanoate. 3-Hydroxypropanoate + NADP+ <=> 3-Oxopropanoate + NADPH + H+ (R09289, EC 1.1.1.-). Catalysed by 3-hydroxy acid dehydrogenase / malonic semialdehyde reductase: NBT05_05945.
Uracil => UMP. UMP + Diphosphate <=> Uracil + 5-Phospho-alpha-D-ribose 1-diphosphate (R00966, EC 2.4.2.9). Catalysed by pyrimidine operon attenuation protein / uracil phosphoribosyltransferase: NBT05_00015, pyrR (NBT05_15075).
UMP => Uridine. UMP + H2O <=> Uridine + Orthophosphate (R00963, EC 3.1.3.5). Catalysed by 5'/3'-nucleotidase: surE (NBT05_02140).
Uridine => UMP. ATP + Uridine <=> ADP + UMP (R00964, EC 2.7.1.48). Catalysed by uridine kinase: udk (NBT05_15765).
Uridine => UMP. UTP + Uridine <=> UDP + UMP (R00967). Catalysed by uridine kinase: udk.
Uridine => UMP. GTP + Uridine <=> GDP + UMP (R00968, EC 2.7.1.48). Catalysed by uridine kinase: udk.
Uridine => UMP. ITP + Uridine <=> IDP + UMP (R00970). Catalysed by uridine kinase: udk.
Uridine <=> Uracil. Uridine + Orthophosphate <=> Uracil + alpha-D-Ribose 1-phosphate (R01876, EC 2.4.2.3). Catalysed by uridine phosphorylase: NBT05_15025.
Uridine => UMP. dGTP + Uridine <=> dGDP + UMP (R01880). Catalysed by uridine kinase: udk.
Uridine => UMP. dTTP + Uridine <=> dTDP + UMP (R02097). Catalysed by uridine kinase: udk.
Uridine => UMP. dCTP + Uridine <=> dCDP + UMP (R02327). Catalysed by uridine kinase: udk.
Uridine => UMP. dUTP + Uridine <=> dUDP + UMP (R02332). Catalysed by uridine kinase: udk.
dUMP => Deoxyuridine. dUMP + H2O <=> Deoxyuridine + Orthophosphate (R02102, EC 3.1.3.5). Catalysed by 5'/3'-nucleotidase: surE.
Deoxyuridine => dUMP. ATP + Deoxyuridine <=> ADP + dUMP (R02099, EC 2.7.1.21). Catalysed by thymidine kinase: NBT05_04555.
Deoxyuridine <=> Uracil. Deoxyuridine + Orthophosphate <=> Uracil + 2-Deoxy-D-ribose 1-phosphate (R02484, EC 2.4.2.3). Catalysed by uridine phosphorylase: NBT05_15025.
dTMP => Thymidine. dTMP + H2O <=> Thymidine + Orthophosphate (R01569, EC 3.1.3.5). Catalysed by 5'/3'-nucleotidase: surE.
Thymidine => dTMP. ATP + Thymidine <=> ADP + dTMP (R01567, EC 2.7.1.21). Catalysed by thymidine kinase: NBT05_04555.
dTTP => dTMP. dTTP + H2O <=> dTMP + Diphosphate (R11323, EC 3.6.1.-). Catalysed by nucleoside triphosphate pyrophosphatase: NBT05_14045.
UTP => UMP. UTP + H2O <=> UMP + Diphosphate (R00662, EC 3.6.1.-). Catalysed by nucleoside triphosphate pyrophosphatase: NBT05_14045.
CTP => CMP. CTP + H2O <=> CMP + Diphosphate (R00515, EC 3.6.1.-). Catalysed by nucleoside triphosphate pyrophosphatase: NBT05_14045.
Cytidine => CMP. ATP + Cytidine <=> ADP + CMP (R00513, EC 2.7.1.48). Catalysed by uridine kinase: udk.
CMP => Cytidine. CMP + H2O <=> Cytidine + Orthophosphate (R00511, EC 3.1.3.5). Catalysed by 5'/3'-nucleotidase: surE.
Cytidine => CMP. UTP + Cytidine <=> UDP + CMP (R00516). Catalysed by uridine kinase: udk.
CMP <=> CDP. ATP + CMP <=> ADP + CDP (R00512, EC 2.7.4.25). Catalysed by CMP/dCMP kinase: cmk (NBT05_14865).
dCMP => dUMP. dCMP + H2O <=> dUMP + Ammonia (R01663, EC 3.5.4.12). Catalysed by dCMP deaminase: NBT05_06905.
dCMP => Deoxycytidine. dCMP + H2O <=> Deoxycytidine + Orthophosphate (R01664, EC 3.1.3.5). Catalysed by 5'/3'-nucleotidase: surE.
Deoxycytidine => dCMP. ATP + Deoxycytidine <=> ADP + dCMP (R01666, EC 2.7.1.74). Catalysed by deoxyadenosine/deoxycytidine kinase: NBT05_00710.
dCMP <=> dCDP. ATP + dCMP <=> ADP + dCDP (R01665, EC 2.7.4.25). Catalysed by CMP/dCMP kinase: cmk.
2'-Deoxy-5-hydroxymethylcytidine-5'-diphosphate => 2'-Deoxy-5-hydroxymethylcytidine-5'-triphosphate. 2'-Deoxy-5-hydroxymethylcytidine-5'-diphosphate + ATP <=> 2'-Deoxy-5-hydroxymethylcytidine-5'-triphosphate + ADP (R00139, EC 2.7.4.6). Catalysed by nucleoside-diphosphate kinase: NBT05_15785.
Deoxycytidine => Deoxyuridine. Deoxycytidine + H2O <=> Deoxyuridine + Ammonia (R02485, EC 3.5.4.5). Catalysed by cytidine deaminase: cdd (NBT05_08170).
Cytidine => CMP. GTP + Cytidine <=> GDP + CMP (R00517, EC 2.7.1.48). Catalysed by uridine kinase: udk.
Cytidine => CMP. dATP + Cytidine <=> dADP + CMP (R01548). Catalysed by uridine kinase: udk.
Cytidine => Uridine. Cytidine + H2O <=> Uridine + Ammonia (R01878, EC 3.5.4.5). Catalysed by cytidine deaminase: cdd.
Cytidine => CMP. dGTP + Cytidine <=> dGDP + CMP (R02091). Catalysed by uridine kinase: udk.
Cytidine => CMP. dCTP + Cytidine <=> dCDP + CMP (R02371). Catalysed by uridine kinase: udk.
Cytidine => CMP. dUTP + Cytidine <=> dUDP + CMP (R02372). Catalysed by uridine kinase: udk.
3'-UMP => Uridine. 3'-UMP + H2O <=> Uridine + Orthophosphate (R01877, EC 3.1.3.6). Catalysed by 5'/3'-nucleotidase: surE.
3'-CMP => Cytidine. 3'-CMP + H2O <=> Cytidine + Orthophosphate (R02370, EC 3.1.3.6). Catalysed by 5'/3'-nucleotidase: surE.

The pathway described above: Pyrimidine metabolism - Aquimarina sp. ERC-38
KEGG pathway aqe00240
Class: Metabolism > Nucleotide metabolism

## Modules complete in this genome
Pyrimidine ribonucleotide biosynthesis, UMP => UDP/UTP,CDP/CTP (M00052)
Deoxyribonucleotide biosynthesis, ADP/GDP/CDP/UDP => dATP/dGTP/dCTP/dUTP (M00053)
